iSynCJ816_STAR (GabYvonDurocher/etcGEMs): genome-scale metabolic model of an organism or community that the file does not name
File iSynCJ816_STAR.xml in the GitHub repository GabYvonDurocher/etcGEMs.

The model has 1303 reactions, 960 metabolites and 835 genes. Metabolites by compartment: cytosol 786, extracellular space 66, periplasm 53, thylakoid 29, peroxisome/glyoxysome 9, cytochrome complex 9, lysosome 7, autoPACMEN 1.
The model file names no subsystems; reactions are grouped by the subsystem or pathway that their identifiers have in BiGG, VMH, KEGG or MetaCyc, so a group may be only a fragment of its pathway.

Subsystems (reactions, genes):
- Transport: 239, 275
- Cofactor and Prosthetic Group Biosynthesis: 91, 74
- Cell Envelope Biosynthesis: 86, 31
- Exchange and demand reactions: 62, 0
- Nucleotide Salvage Pathway: 55, 30
- Transport, Outer Membrane Porin: 50, 9
- Arginine and proline metabolism: 40, 26
- Alternate Carbon Metabolism: 36, 21
- Glycolysis / Gluconeogenesis: 34, 33
- Reactions with no subsystem: 33, 39
- Transport, Inner Membrane: 32, 40
- Purine and Pyrimidine Biosynthesis: 30, 22
- Fatty acid biosynthesis: 27, 9
- Glycerophospholipid metabolism: 26, 7
- Galactolipids metabolism: 23, 2
- Porphyrin and chlorophyll metabolism: 21, 20
- Tyrosine, Tryptophan, and Phenylalanine Metabolism: 20, 18
- tRNA charging: 20, 22
- Valine, leucine, and isoleucine metabolism: 19, 10
- Pentose phosphate pathway: 19, 15
- Inorganic Ion Transport and Metabolism: 18, 50
- Threonine and Lysine Metabolism: 17, 13
- Folate Metabolism: 16, 10
- Carotenoid biosynthesis: 13, 6
- Histidine metabolism: 12, 11
- Pyruvate metabolism: 12, 6
- Ubiquinone and other pterpenoids biosynthesis: 11, 4
- Membrane Lipid Metabolism: 10, 10
- Oxidative Phosphorylation: 10, 21
- Sulfolipid Biosynthesis: 10, 2
- Glyoxylate and dicarboxylate metabolism: 9, 9
- Citric Acid Cycle: 9, 7
- Cysteine Metabolism: 8, 10
- Glycine and Serine Metabolism: 8, 5
- Methionine Metabolism: 6, 3
- Alanine and Aspartate Metabolism: 6, 6
- Lipopolysaccharide Biosynthesis / Recycling: 6, 5
- Intracellular source/sink: 6, 0
- Fructose and mannose metabolism: 5, 5
- Methylglyoxal Metabolism: 5, 5
- Biomass and maintenance functions: 4, 0
- Nucleotides: 4, 3
- Amino Acid Metabolism: 4, 3
- Glyoxylate Metabolism: 4, 6
- Glycerolipid metabolism: 4, 3
- Pyrimidine metabolism: 4, 4
- Purine metabolism: 4, 2
- Glutamate metabolism: 3, 6
- Photosynthesis: 3, 8
- Transport, Peroxisomal: 3, 0
- Tyrosine metabolism: 3, 2
- Cofactor biosynthesis: Vitamin B12: 3, 4
- Starch and sucrose metabolism: 3, 3
- Vitamins and Cofactor Biosynthesis: 3, 2
- Terpenoid backbone biosynthesis: 3, 2
- Intracellular demand: 3, 0
- Gluconeogenesis: 3, 2
- Transport, extracellular: 3, 0
- Butanoate metabolism: 3, 2
- Nitrogen metabolism: 2, 2
- Glycogen and sucrose metabolism: 2, 2
- Amino acid metabolism: Valine, Leucine and Isoleucine biosynthesis: 2, 1
- Glutathione metabolism: 2, 3
- Calvin cycle/Pentose phosphate pathway: 2, 3
- NAD Metabolism: 2, 2
- Transport, Outer Membrane: 2, 0
- Anaplerotic Reactions: 2, 2
- Cofactor and Prosthetic Group Biosynthesis, Porphyrin and Chlorophyll Metabolism: 2, 2
- Riboflavin metabolism: 2, 2
- Heme Degradation: 2, 3
- cyanophycin metabolism: 2, 2
- C4 photosynthetic carbon assimilation cycle, NADP-ME type: 2, 0
- Steroid biosynthesis: 2, 1
- Polyprenyl Metabolism: 2, 1
- Thiamine metabolism: 2, 3
- Folate biosynthesis: 2, 2
- Nucleotide sugars metabolism: 2, 2
- Transport, Lysosomal: 2, 1
- Sterol Metabolism: 2, 1
- Carbohydrates and related molecules: 2, 1
- Hydrogen production: 2, 5
- TCA cycle: 2, 1
- Pyridoxine Metabolism: 2, 1
- Other: 1, 0
- Sulfur Cysteine and methionine metabolism: 1, 1
- Amino acid metabolism: Proline and Arginine metabolism: 1, 2
- CoA Biosynthesis: 1, 1
- Pyruvate metabolism/TCA Reactions: 1, 1
- Photorespiration/Glyoxylate Degredation: 1, 1
- Plastoquinol biosynthesis: 1, 1
- Transport, Glycosomal: 1, 0
- Transport, glyoxysome: 1, 0
- Transport, ABC system: 1, 5
- Phylloquinone biosynthesis: 1, 1
- C4 photosynthetic carbon assimilation cycle, NAD-ME type: 1, 0
- PHB byosynthesis: 1, 1
- Aminosugar metabolism: 1, 1
- Terpenoid Biosynthesis: 1, 1
- beta-Alanine metabolism: 1, 1
- Central Metabolism: 1, 1
- Urea cycle/amino group metabolism: 1, 1
- Glycine, serine and threonine metabolism: 1, 1
- ROS Detoxification: 1, 1
- Tryptophan metabolism: 1, 1
- Tetrahydrobiopterin: 1, 1
- Galactoglycerolipid metabolism: 1, 1
- Peptidoglycan biosynthesis: 1, 1
- Cholesterol metabolism: 1, 1
- Inositol phosphate metabolism: 1, 2
- Vitamin B6 metabolism: 1, 1
- Phenylalanine metabolism: 1, 1
- Complex Alcohol Metabolism: 1, 1
- SOB reactions: 1, 0
- Carbohydrate Metabolism: 1, 1

Biomass reaction Autotrophic Biomass Growth: 0.000223 10-Formyltetrahydrofolate [cytosol] + 0.000223 5-Methyltetrahydrofolate [cytosol] + 0.000279 Acetyl-CoA [cytosol] + 0.000223 Adenosylcobalamin [cytosol] + 0.39075 L-Alanine [cytosol] + 0.000223 S-Adenosyl-L-methionine [cytosol] + 0.23195 L-Arginine [cytosol] + 0.18658 L-Asparagine [cytosol] + 0.23149 L-Aspartate [cytosol] + 53.4862 ATP C10H12N5O13P3 [cytosol] + 0.00026324 Alpha-Tocopherol [cytosol] + 1.4478e-05 Beta-Tocopherol [cytosol] + 0.004512 Calcium [cytosol] + 0.0034222 Beta-Carotene [cytosol] + 0.021191 Chlorophyll a [cytosol] + 0.000223 Chorismate [cytosol] + 0.0001675 Coenzyme A [cytosol] + 0.0030293 Co2+ [cytosol] + 0.1241 CTP C9H12N3O14P3 [cytosol] + 0.003008 Copper [cytosol] + 0.045834 L-Cysteine [cytosol] + 0.026311 DATP C10H12N5O12P3 [cytosol] + 0.024022 DCTP C9H12N3O13P3 [cytosol] + 0.020767 Digalactosyl-diacylglycerol(n-C16) [cytosol] + 0.0015338 Digalactosyl-diacylglycerol(n-C16 1) [cytosol] + 0.0003552 Digalactosyl-diacylglycerol(n-C18 0) [cytosol] + 0.00046418 Digalactosyl-diacylglycerol(n-C18 1) [cytosol] + 0.00046418 Digalactosyl-diacylglycerol(n-C18 1) [cytosol] + 0.0053017 Digalactosyl-diacylglycerol(n-C18 2) [cytosol] + 0.011532 Digalactosyl-diacylglycerol(n-C18 3) [cytosol] + 0.00015136 Digalactosyl-diacylglycerol(n-C18 3) [cytosol] + 0.00062563 Digalactosyl-diacylglycerol(n-C18 4) [cytosol] + 0.024092 DGTP C10H12N5O13P3 [cytosol] + 0.00022376 Delta-Tocopherol [cytosol] + 0.026402 DTTP C10H13N2O14P3 [cytosol] + 0.025228 Peptidoglycan [periplasm] + 0.0025182 Echinenone [cytosol] + 0.0002233 Flavin adenine dinucleotide oxidized [cytosol] + 0.006816 Fe2+ [cytosol] + 0.006816 Iron (Fe3+) [cytosol] + 0.0016142 Gamma-Carotene [cytosol] + 0.25602 L-Glutamine [cytosol] + 0.27871 L-Glutamate [cytosol] + 0.33982 Glycine [cytosol] + 0.21031 Glycogen C6H10O5 [cytosol] + 0.000223 Reduced glutathione [cytosol] + 1.4478e-05 Gamma-Tocopherol [cytosol] + 0.13259 GTP C10H12N5O14P3 [cytosol] + 48.7499 H2O [cytosol] + 0.000223 Heme A C49H55FeN4O6 [cytosol] + 0.000223 Heme O C49H56FeN4O5 [cytosol] + 0.085649 L-Histidine [cytosol] + 0.28889 L-Isoleucine [cytosol] + 0.1692 Potassium [cytosol] + 0.52501 L-Leucine [cytosol] + 0.025228 Lipid A Disaccharide [cytosol] + 0.1926 L-Lysine [cytosol] + 3.1267e-05 Malonyl CoA C24H33N7O19P3S [cytosol] + 0.090279 L-Methionine [cytosol] + 0.0075733 Magnesium [cytosol] + 0.030329 1,2-Diacyl-3-beta-D-galactosyl-sn-glycerol (n-C16) [cytosol] + 0.0017653 1,2-Diacyl-3-beta-D-galactosyl-sn-glycerol (n-C16 1) [cytosol] + 7.8137e-05 1,2-Diacyl-3-beta-D-galactosyl-sn-glycerol (n-C18 0) [cytosol] + 0.00072349 1,2-Diacyl-3-beta-D-galactosyl-sn-glycerol (n-C18 1) [cytosol] + 0.00072349 1,2-Diacyl-3-beta-D-galactosyl-sn-glycerol (n-C18 1) [cytosol] + 0.0096572 1,2-Diacyl-3-beta-D-galactosyl-sn-glycerol (n-C18 2) [cytosol] + 0.014397 1,2-Diacyl-3-beta-D-galactosyl-sn-glycerol (n-C18 3) [cytosol] + 7.2349e-05 1,2-Diacyl-3-beta-D-galactosyl-sn-glycerol (n-C18 3) [cytosol] + 0.00043409 1,2-Diacyl-3-beta-D-galactosyl-sn-glycerol (n-C18 4) [cytosol] + 0.0002233 5,10-Methylenetetrahydrofolate [cytosol] + 0.003029 Manganese [cytosol] + 0.0030293 Molybdate [cytosol] + 0.003787 Sodium [cytosol] + 0.0017867 Nicotinamide adenine dinucleotide [cytosol] + 4.4667e-05 Nicotinamide adenine dinucleotide - reduced [cytosol] + 0.00011167 Nicotinamide adenine dinucleotide phosphate [cytosol] + 0.000335 Nicotinamide adenine dinucleotide phosphate - reduced [cytosol] + 0.01136 Ammonium [cytosol] + 0.0079965 Phosphatidylglycerol (dihexadecanoyl, n-C16:0) [cytosol] + 0.00013632 Phosphatidylglycerol (dihexadec-9-enoyl, n-C16:1) [cytosol] + 0.00027416 Phosphatidylglycerol (dioctadecanoyl, n-C18:0) [cytosol] + 0.00051025 Phosphatidylglycerol (dioctadec-9-enoyl, n-C18 1) [cytosol] + 0.00051025 Phosphatidylglycerol (dioctadec-11-enoyl, n-C18:1) [cytosol] + 0.0051823 Phosphatidylglycerol (dioctadec-9-12-dienoyl, n-C18 2) [cytosol] + 1e-06 Phosphatidylglycerol (dioctadec-6-9-12-trienoyl, n-C18 3) [cytosol] + 0.0012947 Phosphatidylglycerol (dioctadec-9-12-15-trienoyl, n-C18 3) [cytosol] + 1e-06 Phosphatidylglycerol (dioctadec-6-9-12-15-tetraenoyl, n-C18 4) [cytosol] + 0.18473 L-Phenylalanine [cytosol] + 0.00022333 Protoheme C34H30FeN4O4 [cytosol] + 0.0016444 Phylloquinone [cytosol] + 0.23611 L-Proline [cytosol] + 0.03327 Putrescine [cytosol] + 0.00022333 Riboflavin C17H20N4O6 [cytosol] + 0.26713 L-Serine [cytosol] + 0.003787 Sulfate [cytosol] + 0.0067443 Spermidine [cytosol] + 0.023887 Sulfoquinovosyldiacylglycerol (n-C16 0) [cytosol] + 0.0027596 Sulfoquinovosyldiacylglycerol (n-C16 1) [cytosol] + 0.00052434 Sulfoquinovosyldiacylglycerol (n-C18 0) [cytosol] + 0.0030684 Sulfoquinovosyldiacylglycerol (n-C18 1) [cytosol] + 0.0030684 Sulfoquinovosyldiacylglycerol (n-C18 1) [cytosol] + 0.0081564 Sulfoquinovosyldiacylglycerol (n-C18 2) [cytosol] + 0.00025246 Sulfoquinovosyldiacylglycerol (n-C18 3) [cytosol] + 0.00034956 Sulfoquinovosyldiacylglycerol (n-C18 3) [cytosol] + 1e-06 Sulfoquinovosyldiacylglycerol (n-C18 4) [cytosol] + 9.8267e-05 Succinyl-CoA [cytosol] + 0.00022333 5,6,7,8-Tetrahydrofolate [cytosol] + 0.25278 L-Threonine [cytosol] + 0.071297 L-Tryptophan [cytosol] + 0.13426 L-Tyrosine [cytosol] + 5.353e-05 Undecaprenyl diphosphate [cytosol] + 0.13735 UTP C9H11N2O15P3 [cytosol] + 0.31019 L-Valine [cytosol] + 0.0029056 Zeaxanthin [cytosol] + 0.003008 Zinc [cytosol] => 53.35 ADP C10H12N5O10P2 [cytosol] + 53.35 H+ [cytosol] + 53.3462 Phosphate [cytosol] + 0.63107 Diphosphate [cytosol]

Biomass reaction Mixotrophic Biomass Growth: 0.000223 10-Formyltetrahydrofolate [cytosol] + 0.000223 5-Methyltetrahydrofolate [cytosol] + 0.000279 Acetyl-CoA [cytosol] + 0.000223 Adenosylcobalamin [cytosol] + 0.39075 L-Alanine [cytosol] + 0.000223 S-Adenosyl-L-methionine [cytosol] + 0.23195 L-Arginine [cytosol] + 0.18658 L-Asparagine [cytosol] + 0.23149 L-Aspartate [cytosol] + 38.5262 ATP C10H12N5O13P3 [cytosol] + 0.00026324 Alpha-Tocopherol [cytosol] + 1.4478e-05 Beta-Tocopherol [cytosol] + 0.004512 Calcium [cytosol] + 0.0034222 Beta-Carotene [cytosol] + 0.021191 Chlorophyll a [cytosol] + 0.000223 Chorismate [cytosol] + 0.0001675 Coenzyme A [cytosol] + 0.0030293 Co2+ [cytosol] + 0.1241 CTP C9H12N3O14P3 [cytosol] + 0.003008 Copper [cytosol] + 0.045834 L-Cysteine [cytosol] + 0.026311 DATP C10H12N5O12P3 [cytosol] + 0.024022 DCTP C9H12N3O13P3 [cytosol] + 0.020767 Digalactosyl-diacylglycerol(n-C16) [cytosol] + 0.0015338 Digalactosyl-diacylglycerol(n-C16 1) [cytosol] + 0.0003552 Digalactosyl-diacylglycerol(n-C18 0) [cytosol] + 0.00046418 Digalactosyl-diacylglycerol(n-C18 1) [cytosol] + 0.00046418 Digalactosyl-diacylglycerol(n-C18 1) [cytosol] + 0.0053017 Digalactosyl-diacylglycerol(n-C18 2) [cytosol] + 0.011532 Digalactosyl-diacylglycerol(n-C18 3) [cytosol] + 0.00015136 Digalactosyl-diacylglycerol(n-C18 3) [cytosol] + 0.00062563 Digalactosyl-diacylglycerol(n-C18 4) [cytosol] + 0.024092 DGTP C10H12N5O13P3 [cytosol] + 0.00022376 Delta-Tocopherol [cytosol] + 0.026402 DTTP C10H13N2O14P3 [cytosol] + 0.025228 Peptidoglycan [periplasm] + 0.0025182 Echinenone [cytosol] + 0.0002233 Flavin adenine dinucleotide oxidized [cytosol] + 0.006816 Fe2+ [cytosol] + 0.006816 Iron (Fe3+) [cytosol] + 0.0016142 Gamma-Carotene [cytosol] + 0.25602 L-Glutamine [cytosol] + 0.27871 L-Glutamate [cytosol] + 0.33982 Glycine [cytosol] + 0.000223 Reduced glutathione [cytosol] + 1.4478e-05 Gamma-Tocopherol [cytosol] + 0.13259 GTP C10H12N5O14P3 [cytosol] + 33.7899 H2O [cytosol] + 0.000223 Heme A C49H55FeN4O6 [cytosol] + 0.000223 Heme O C49H56FeN4O5 [cytosol] + 0.085649 L-Histidine [cytosol] + 0.28889 L-Isoleucine [cytosol] + 0.1692 Potassium [cytosol] + 0.52501 L-Leucine [cytosol] + 0.025228 Lipid A Disaccharide [cytosol] + 0.1926 L-Lysine [cytosol] + 3.1267e-05 Malonyl CoA C24H33N7O19P3S [cytosol] + 0.090279 L-Methionine [cytosol] + 0.0075733 Magnesium [cytosol] + 0.030329 1,2-Diacyl-3-beta-D-galactosyl-sn-glycerol (n-C16) [cytosol] + 0.0017653 1,2-Diacyl-3-beta-D-galactosyl-sn-glycerol (n-C16 1) [cytosol] + 7.8137e-05 1,2-Diacyl-3-beta-D-galactosyl-sn-glycerol (n-C18 0) [cytosol] + 0.00072349 1,2-Diacyl-3-beta-D-galactosyl-sn-glycerol (n-C18 1) [cytosol] + 0.00072349 1,2-Diacyl-3-beta-D-galactosyl-sn-glycerol (n-C18 1) [cytosol] + 0.0096572 1,2-Diacyl-3-beta-D-galactosyl-sn-glycerol (n-C18 2) [cytosol] + 0.014397 1,2-Diacyl-3-beta-D-galactosyl-sn-glycerol (n-C18 3) [cytosol] + 7.2349e-05 1,2-Diacyl-3-beta-D-galactosyl-sn-glycerol (n-C18 3) [cytosol] + 0.00043409 1,2-Diacyl-3-beta-D-galactosyl-sn-glycerol (n-C18 4) [cytosol] + 0.0002233 5,10-Methylenetetrahydrofolate [cytosol] + 0.003029 Manganese [cytosol] + 0.0030293 Molybdate [cytosol] + 0.003787 Sodium [cytosol] + 0.0017867 Nicotinamide adenine dinucleotide [cytosol] + 4.4667e-05 Nicotinamide adenine dinucleotide - reduced [cytosol] + 0.00011167 Nicotinamide adenine dinucleotide phosphate [cytosol] + 0.000335 Nicotinamide adenine dinucleotide phosphate - reduced [cytosol] + 0.01136 Ammonium [cytosol] + 0.0079965 Phosphatidylglycerol (dihexadecanoyl, n-C16:0) [cytosol] + 0.00013632 Phosphatidylglycerol (dihexadec-9-enoyl, n-C16:1) [cytosol] + 0.00027416 Phosphatidylglycerol (dioctadecanoyl, n-C18:0) [cytosol] + 0.00051025 Phosphatidylglycerol (dioctadec-9-enoyl, n-C18 1) [cytosol] + 0.00051025 Phosphatidylglycerol (dioctadec-11-enoyl, n-C18:1) [cytosol] + 0.0051823 Phosphatidylglycerol (dioctadec-9-12-dienoyl, n-C18 2) [cytosol] + 1e-06 Phosphatidylglycerol (dioctadec-6-9-12-trienoyl, n-C18 3) [cytosol] + 0.0012947 Phosphatidylglycerol (dioctadec-9-12-15-trienoyl, n-C18 3) [cytosol] + 1e-06 Phosphatidylglycerol (dioctadec-6-9-12-15-tetraenoyl, n-C18 4) [cytosol] + 0.18473 L-Phenylalanine [cytosol] + 0.00022333 Protoheme C34H30FeN4O4 [cytosol] + 0.0016444 Phylloquinone [cytosol] + 0.23611 L-Proline [cytosol] + 0.03327 Putrescine [cytosol] + 0.00022333 Riboflavin C17H20N4O6 [cytosol] + 0.26713 L-Serine [cytosol] + 0.003787 Sulfate [cytosol] + 0.0067443 Spermidine [cytosol] + 0.023887 Sulfoquinovosyldiacylglycerol (n-C16 0) [cytosol] + 0.0027596 Sulfoquinovosyldiacylglycerol (n-C16 1) [cytosol] + 0.00052434 Sulfoquinovosyldiacylglycerol (n-C18 0) [cytosol] + 0.0030684 Sulfoquinovosyldiacylglycerol (n-C18 1) [cytosol] + 0.0030684 Sulfoquinovosyldiacylglycerol (n-C18 1) [cytosol] + 0.0081564 Sulfoquinovosyldiacylglycerol (n-C18 2) [cytosol] + 0.00025246 Sulfoquinovosyldiacylglycerol (n-C18 3) [cytosol] + 0.00034956 Sulfoquinovosyldiacylglycerol (n-C18 3) [cytosol] + 1e-06 Sulfoquinovosyldiacylglycerol (n-C18 4) [cytosol] + 9.8267e-05 Succinyl-CoA [cytosol] + 0.00022333 5,6,7,8-Tetrahydrofolate [cytosol] + 0.25278 L-Threonine [cytosol] + 0.071297 L-Tryptophan [cytosol] + 0.13426 L-Tyrosine [cytosol] + 5.353e-05 Undecaprenyl diphosphate [cytosol] + 0.13735 UTP C9H11N2O15P3 [cytosol] + 0.31019 L-Valine [cytosol] + 0.0029056 Zeaxanthin [cytosol] + 0.003008 Zinc [cytosol] => 38.39 ADP C10H12N5O10P2 [cytosol] + 38.39 H+ [cytosol] + 38.3862 Phosphate [cytosol] + 0.63107 Diphosphate [cytosol]